Phosphatidylcholine Biosynthesis PC(18:3(6Z,9Z,12Z)/16:0) (SMP0014479, PW015350)

Organism: Homo sapiens
Category: Metabolite Pathway / Metabolic

Reactions and transport
1. Ethanolamine + Adenosine triphosphate => Adenosine diphosphate + Hydrogen Ion + O-Phosphoethanolamine; enzyme: Choline kinase alpha (CHKA); EC 2.7.1.82
2. Cytidine triphosphate + O-Phosphoethanolamine => CDP-Ethanolamine + Pyrophosphate; enzyme: Ethanolamine-phosphate cytidylyltransferase (PCYT2); EC 2.7.7.14
3. CDP-Ethanolamine + DG(18:3(6Z,9Z,12Z)/16:0/0:0) => Cytidine monophosphate + PE(18:3(6Z,9Z,12Z)/16:0); enzyme: Choline/ethanolaminephosphotransferase 1 (CEPT1)
4. PE(18:3(6Z,9Z,12Z)/16:0) + S-Adenosylmethionine => S-Adenosylhomocysteine + PE-NMe(18:3(6Z,9Z,12Z)/16:0); enzyme: Phosphatidylethanolamine N-methyltransferase (PEMT)
5. PE-NMe(18:3(6Z,9Z,12Z)/16:0) + S-Adenosylmethionine => S-Adenosylhomocysteine + PE-NMe2(18:3(6Z,9Z,12Z)/16:0); enzyme: Phosphatidylethanolamine N-methyltransferase (PEMT); EC 2.1.1.71
6. PE-NMe2(18:3(6Z,9Z,12Z)/16:0) + S-Adenosylmethionine => S-Adenosylhomocysteine + PC(18:3(6Z,9Z,12Z)/16:0); enzyme: Phosphatidylethanolamine N-methyltransferase (PEMT); EC 2.1.1.71
7. Choline + Adenosine triphosphate => Adenosine diphosphate + Phosphorylcholine; enzyme: Choline kinase alpha (CHKA)
8. Cytidine triphosphate + Phosphorylcholine => CDP-Choline + Pyrophosphate; enzyme: Choline-phosphate cytidylyltransferase A (PCYT1A); EC 2.7.7.15
9. DG(18:3(6Z,9Z,12Z)/16:0/0:0) + CDP-Choline => Cytidine monophosphate + PC(18:3(6Z,9Z,12Z)/16:0) + Hydrogen Ion; enzyme: Choline/ethanolaminephosphotransferase 1 (CEPT1)
10. PS(18:3(6Z,9Z,12Z)/16:0) => PE(18:3(6Z,9Z,12Z)/16:0) + Carbon dioxide; enzyme: Phosphatidylserine decarboxylase proenzyme (PISD)

Proteins
Phosphatidylethanolamine N-methyltransferase (PEMT, Q9UBM1); Phosphatidylserine decarboxylase proenzyme (PISD, Q9UG56); Ethanolamine-phosphate cytidylyltransferase (PCYT2, Q99447); Choline/ethanolaminephosphotransferase 1 (CEPT1, Q9Y6K0); Choline kinase alpha (CHKA, P35790); Choline-phosphate cytidylyltransferase A (PCYT1A, P49585)

Metabolites
Adenosine diphosphate; Adenosine triphosphate; CDP-Choline; CDP-Ethanolamine; Carbon dioxide; Choline; Cytidine monophosphate; Cytidine triphosphate; DG(18:3(6Z,9Z,12Z)/16:0/0:0); Ethanolamine; Hydrogen Ion; O-Phosphoethanolamine; PC(18:3(6Z,9Z,12Z)/16:0); PE(18:3(6Z,9Z,12Z)/16:0); PE-NMe(18:3(6Z,9Z,12Z)/16:0); PE-NMe2(18:3(6Z,9Z,12Z)/16:0); PS(18:3(6Z,9Z,12Z)/16:0); Phosphorylcholine; Pyrophosphate; S-Adenosylhomocysteine; S-Adenosylmethionine

Description
Phosphatidylcholines (PC) are a class of phospholipids that incorporate a phosphocholine headgroup into a diacylglycerol backbone. They are the most abundant phospholipid in eukaryotic cell membranes and has both structural and signalling roles. In eukaryotes, there exist two phosphatidylcholine biosynthesis pathways: the Kennedy pathway and the methylation pathway. The Kennedy pathway begins with the direct phosphorylation of free choline into phosphocholine followed by conversion into CDP-choline and subsequently phosphatidylcholine. It is the major synthesis route in animals. The methylation pathway involves the 3 successive methylations of phosphatidylethanolamine to form phosphatidylcholine. The first reaction of the Kennedy pathway involves the cytosol-localized enzyme choline/ethanolamine kinase catalyzing the conversion of choline into phosphocholine. Second, choline-phosphate cytidylyltransferase, localized to the endoplasmic reticulum membrane, catalyzes the conversion of phosphocholine to CDP-choline. Last, choline/ethanolaminephosphotransferase catalyzes phosphatidylcholine biosynthesis from CDP-choline. It requires either magnesium or manganese ions as cofactors. A parallel Kennedy pathway forms phosphatidylethanolamine from ethanolamine - the only difference being a different enzyme, ethanolamine-phosphate cytidylyltransferase, catalyzing the second step. Phosphatidylethanolamine is also synthesized from phosphatidylserine in the mitochondrial membrane by phosphatidylserine decarboxylase. Phosphatidylethanolamine funnels into the methylation pathway in which phosphatidylethanolamine N-methyltransferase (PEMT) then catalyzes three sequential N-methylation steps to convert phosphatidylethanolamine to phosphatidylcholine. PEMT uses S-adenosyl-L-methionine as a methyl donor.

References
PMID 19915674, PMID 22791820, PMID 10893425, PMID 24387990, PMID 24387991, PMID 7918629, PMID 9083101, PMID 14702039